MGYG000311580.gff (ParkinsonLab/ChickenGIT_modeling): glycine betaine degradation I
Organism: an organism or community that the file does not name
5 reactions and 2 genes.

- L-Serine => Pyruvate + NH3 in the cytosol. L-serine ammonia-lyase (EC 4.3.1.17, 4.2.1.13), encoded by MGYG000311580_2_30101_31042. KEGG R00220, R00223; MetaNetX MNXR104339.
- L-Serine <=> H2O + Dehydroalanine in the cytosol. L-Serine hydro-lyase (deaminating) (EC 4.3.1.17, 4.2.1.13), encoded by MGYG000311580_2_30101_31042. KEGG R00590; MetaNetX MNXR104344.
- H2O + Dehydroalanine => Pyruvate + NH3 in the cytosol. 2-Aminoacrylate aminohydrolase (EC 4.3.1.17, 4.2.1.13), encoded by MGYG000311580_2_30101_31042. KEGG R08698; MetaNetX MNXR94778.
- H2O + Glycine + 5-10-Methylenetetrahydrofolate <=> L-Serine + Tetrahydrofolate in the cytosol. 5,10-Methylenetetrahydrofolate:glycine hydroxymethyltransferase (EC 2.1.2.1), encoded by MGYG000311580_21_22959_24200. KEGG R00945; MetaNetX MNXR100142.
- L-Serine + H4MPT => H2O + Glycine + 5,10-Methylenetetrahydromethanopterin in the cytosol. 5,10-methylenetetrahydromethanopterin:glycine hydroxymethyltransferase (EC 2.1.2.1), encoded by MGYG000311580_21_22959_24200. Closed in the default model.

Genes: MGYG000311580_2_30101_31042, MGYG000311580_21_22959_24200